A KEGG organism pathway
Organism: Rickettsia massiliae AZT80 (Prokaryotes > Bacteria > Alphaproteobacteria > Rickettsia)
Projected from a reference pathway through KEGG orthologs, so not all of it need apply to this organism.

[Reaction sequence 1]
1) (S)-Malate <=> Pyruvate + CO2. (S)-Malate + NADP+ <=> Pyruvate + CO2 + NADPH + H+ (R00216, EC 1.1.1.40). Catalysed by malate dehydrogenase (oxaloacetate-decarboxylating)(NADP+): RMB_05490.
2) Pyruvate <=> Phosphoenolpyruvate. ATP + Pyruvate + Orthophosphate <=> AMP + Phosphoenolpyruvate + Diphosphate (R00206, EC 2.7.9.1). Catalysed by pyruvate, orthophosphate dikinase: RMB_04620.

[Reaction sequence 2 (genes listed for only part of it)]
1) Acetyl-CoA <=> Pyruvate. Reaction R01196 or R10866. No gene is listed for this step.
2) Pyruvate <=> Phosphoenolpyruvate. Reaction R00206 (RMB_04620), as in step 2 of reaction sequence 1.
3) Phosphoenolpyruvate <=> Oxaloacetate. Reaction R00345. No gene is listed for this step.
4) Oxaloacetate <=> (S)-Malate. (S)-Malate + NAD+ <=> Oxaloacetate + NADH + H+ (R00342, EC 1.1.1.37). Catalysed by malate dehydrogenase: RMB_05435.
5) (S)-Malate <=> Fumarate. (S)-Malate <=> Fumarate + H2O (R01082, EC 4.2.1.2). Catalysed by fumarate hydratase, class II: fumC (RMB_02895).
6) Fumarate <=> Succinate. Quinone + Succinate <=> Hydroquinone + Fumarate (R02164, EC 1.3.5.1). Catalysed by succinate dehydrogenase flavoprotein subunit: sdhA (RMB_00985); succinate dehydrogenase iron-sulfur subunit: sdhB (RMB_00085); succinate dehydrogenase cytochrome b subunit: RMB_00975; succinate dehydrogenase membrane anchor subunit: RMB_00980.
7) Succinate <=> Succinyl-CoA. ATP + Succinate + CoA <=> ADP + Orthophosphate + Succinyl-CoA (R00405, EC 6.2.1.5). Catalysed by succinyl-CoA synthetase alpha subunit: RMB_05045; succinyl-CoA synthetase beta subunit: sucC (RMB_05040).
8) Succinyl-CoA <=> 2-Oxoglutarate. Reaction R01197. No gene is listed for this step.
9) 2-Oxoglutarate <=> Isocitrate. Isocitrate + NADP+ <=> 2-Oxoglutarate + CO2 + NADPH + H+ (R00267, EC 1.1.1.42). Catalysed by isocitrate dehydrogenase: RMB_06380.
10) Isocitrate <=> cis-Aconitate. Isocitrate <=> cis-Aconitate + H2O (R01900, EC 4.2.1.3). Catalysed by aconitate hydratase: RMB_01755.
11) cis-Aconitate <=> Citrate. Citrate <=> cis-Aconitate + H2O (R01325, EC 4.2.1.3). Catalysed by aconitate hydratase: RMB_01755.
12) Citrate <=> (3S)-Citryl-CoA. Reaction R01322. No gene is listed for this step.
13) (3S)-Citryl-CoA <=> Oxaloacetate + Acetyl-CoA. Reaction R00354. No gene is listed for this step.

[Further reactions]
Propanoyl-CoA <=> (S)-Methylmalonyl-CoA. ATP + Propanoyl-CoA + HCO3- <=> ADP + Orthophosphate + (S)-Methylmalonyl-CoA (R01859, EC 6.4.1.3). Catalysed by propionyl-CoA carboxylase alpha subunit: RMB_03185; propionyl-CoA carboxylase beta subunit: RMB_03180.
Oxaloacetate + Acetyl-CoA <=> Citrate. Citrate + CoA <=> Acetyl-CoA + H2O + Oxaloacetate (R00351, EC 2.3.3.1). Catalysed by citrate synthase: gltA (RMB_06985).
Isocitrate <=> Oxalosuccinate. Isocitrate + NADP+ <=> Oxalosuccinate + NADPH + H+ (R01899, EC 1.1.1.42). Catalysed by isocitrate dehydrogenase: RMB_06380.
Oxalosuccinate <=> 2-Oxoglutarate. Oxalosuccinate <=> 2-Oxoglutarate + CO2 (R00268, EC 1.1.1.42). Catalysed by isocitrate dehydrogenase: RMB_06380.
D-Ribose 5-phosphate <=> D-Ribulose 5-phosphate (R01056, EC 5.3.1.6). Catalysed by ribose 5-phosphate isomerase B: RMB_06075.
Glycine <=> L-Serine. 5,10-Methylenetetrahydrofolate + Glycine + H2O <=> Tetrahydrofolate + L-Serine (R00945, EC 2.1.2.1). Catalysed by glycine hydroxymethyltransferase: glyA (RMB_02170).
10-Formyltetrahydrofolate <=> 5,10-Methenyltetrahydrofolate. 5,10-Methenyltetrahydrofolate + H2O <=> 10-Formyltetrahydrofolate + H+ (R01655, EC 3.5.4.9). Catalysed by methylenetetrahydrofolate dehydrogenase (NADP+) / methenyltetrahydrofolate cyclohydrolase: RMB_04845.
5,10-Methenyltetrahydrofolate <=> 5,10-Methylenetetrahydrofolate. 5,10-Methylenetetrahydrofolate + NADP+ <=> 5,10-Methenyltetrahydrofolate + NADPH (R01220, EC 1.5.1.5). Catalysed by methylenetetrahydrofolate dehydrogenase (NADP+) / methenyltetrahydrofolate cyclohydrolase: RMB_04845.
(2R)-3-Sulfolactate <=> 3-Sulfopyruvate. (2R)-3-Sulfolactate + NAD+ <=> 3-Sulfopyruvate + NADH + H+ (R07136, EC 1.1.1.37). Catalysed by malate dehydrogenase: RMB_05435.
L-Aspartate <=> 4-Phospho-L-aspartate. ATP + L-Aspartate <=> ADP + 4-Phospho-L-aspartate (R00480, EC 2.7.2.4). Catalysed by aspartate kinase: RMB_02090.
4-Phospho-L-aspartate <=> L-Aspartate 4-semialdehyde. L-Aspartate 4-semialdehyde + Orthophosphate + NADP+ <=> 4-Phospho-L-aspartate + NADPH + H+ (R02291, EC 1.2.1.11). Catalysed by aspartate-semialdehyde dehydrogenase: RMB_05945.
(Z)-But-2-ene-1,2,3-tricarboxylate <=> (2S,3R)-3-Hydroxybutane-1,2,3-tricarboxylate. (2S,3R)-3-Hydroxybutane-1,2,3-tricarboxylate <=> (Z)-But-2-ene-1,2,3-tricarboxylate + H2O (R04425, EC 4.2.1.99). Catalysed by aconitate hydratase A / 2-methylisocitrate dehydratase: RMB_01755.
Pyruvate <=> Acetyl-CoA. Pyruvate + CoA + NAD+ <=> Acetyl-CoA + CO2 + NADH + H+ (R00209, EC 1.2.1.104). Catalysed by pyruvate dehydrogenase E1 component subunit alpha: RMB_06410; pyruvate dehydrogenase E1 component subunit beta: RMB_06405; dihydrolipoyl dehydrogenase: RMB_01725, RMB_04265; pyruvate dehydrogenase E2 component (dihydrolipoyllysine-residue acetyltransferase): RMB_04515.
L-Glutamate <=> 2-Oxoglutarate. L-Glutamate + NAD+ + H2O <=> 2-Oxoglutarate + Ammonia + NADH + H+ (R00243, EC 1.4.1.2). Catalysed by glutamate dehydrogenase: RMB_02040.
2-Oxoglutarate <=> Succinyl-CoA. 2-Oxoglutarate + CoA + NAD+ <=> Succinyl-CoA + CO2 + NADH + H+ (R08549, EC 1.2.1.105). Catalysed by 2-oxoglutarate dehydrogenase E1 component: sucA (RMB_01310); dihydrolipoyl dehydrogenase: RMB_01725, RMB_04265; 2-oxoglutarate dehydrogenase E2 component (dihydrolipoamide succinyltransferase): RMB_01305.
L-Glutamate <=> L-Glutamyl-tRNA(Glu). tRNA(Glu) + L-Glutamate + ATP <=> L-Glutamyl-tRNA(Glu) + Diphosphate + AMP (R05578, EC 6.1.1.17). Catalysed by glutamyl-tRNA synthetase: gltX (RMB_03150), RMB_05835.
5-Aminolevulinate <=> Porphobilinogen. 2 5-Aminolevulinate <=> Porphobilinogen + 2 H2O (R00036, EC 4.2.1.24). Catalysed by porphobilinogen synthase: RMB_03955.
Porphobilinogen <=> Hydroxymethylbilane. 4 Porphobilinogen + H2O <=> Hydroxymethylbilane + 4 Ammonia (R00084, EC 2.5.1.61). Catalysed by hydroxymethylbilane synthase: hemC (RMB_04195).
D-Ribose 5-phosphate <=> 5-Phospho-alpha-D-ribose 1-diphosphate. ATP + D-Ribose 5-phosphate <=> AMP + 5-Phospho-alpha-D-ribose 1-diphosphate (R01049, EC 2.7.6.1). Catalysed by ribose-phosphate pyrophosphokinase: RMB_00530.
L-Serine <=> 5,10-Methylenetetrahydromethanopterin. L-Serine + 5,6,7,8-Tetrahydromethanopterin <=> 5,10-Methylenetetrahydromethanopterin + Glycine + H2O (R09099, EC 2.1.2.1). Catalysed by glycine hydroxymethyltransferase: glyA.
4-Hydroxybenzoate <=> Phenol. 4-Hydroxybenzoate <=> Phenol + CO2 (R01238, EC 4.1.1.61). Catalysed by flavin prenyltransferase: RMB_03940.
3,4-Dihydroxybenzoate <=> 3-Carboxy-cis,cis-muconate. 3,4-Dihydroxybenzoate + Oxygen <=> 3-Carboxy-cis,cis-muconate (R01631, EC 1.13.11.3). Catalysed by protocatechuate 3,4-dioxygenase, beta subunit: RMB_05300.
L-Aspartate 4-semialdehyde <=> (2S,4S)-4-Hydroxy-2,3,4,5-tetrahydrodipicolinate. L-Aspartate 4-semialdehyde + Pyruvate <=> (2S,4S)-4-Hydroxy-2,3,4,5-tetrahydrodipicolinate + H2O (R10147, EC 4.3.3.7). Catalysed by 4-hydroxy-tetrahydrodipicolinate synthase: RMB_05060.
Ammonia <=> L-Glutamine. ATP + L-Glutamate + Ammonia <=> ADP + Orthophosphate + L-Glutamine (R00253, EC 6.3.1.2). Catalysed by glutamine synthetase: RMB_04665.
3'-Phosphoadenylyl sulfate <=> Adenylyl sulfate. 3'-Phosphoadenylyl sulfate + H2O <=> Adenylyl sulfate + Orthophosphate (R00508, EC 3.1.3.7). Catalysed by 3'(2'), 5'-bisphosphate nucleotidase: RMB_06085.
UDP-glucose <=> UDP-glucuronate. UDP-glucose + H2O + 2 NAD+ <=> UDP-glucuronate + 2 NADH + 2 H+ (R00286, EC 1.1.1.22). Catalysed by UDPglucose 6-dehydrogenase: RMB_01865.
N-Succinyl-LL-2,6-diaminoheptanedioate <=> LL-2,6-Diaminoheptanedioate. N-Succinyl-LL-2,6-diaminoheptanedioate + H2O <=> Succinate + LL-2,6-Diaminoheptanedioate (R02734, EC 3.5.1.18). Catalysed by succinyl-diaminopimelate desuccinylase: RMB_07180.
LL-2,6-Diaminoheptanedioate <=> meso-2,6-Diaminoheptanedioate (R02735, EC 5.1.1.7). Catalysed by diaminopimelate epimerase: dapF (RMB_05135).
D-Allose 6-phosphate <=> D-Allulose 6-phosphate (R09030, EC 5.3.1.6). Catalysed by ribose 5-phosphate isomerase B: RMB_06075.
2,3,4,5-Tetrahydrodipicolinate <=> (2S,4S)-4-Hydroxy-2,3,4,5-tetrahydrodipicolinate. 2,3,4,5-Tetrahydrodipicolinate + NAD+ + H2O <=> (2S,4S)-4-Hydroxy-2,3,4,5-tetrahydrodipicolinate + NADH + H+ (R04198, EC 1.17.1.8). Catalysed by 4-hydroxy-tetrahydrodipicolinate reductase: RMB_01080.
2,3,4,5-Tetrahydrodipicolinate <=> (2S,4S)-4-Hydroxy-2,3,4,5-tetrahydrodipicolinate. 2,3,4,5-Tetrahydrodipicolinate + NADP+ + H2O <=> (2S,4S)-4-Hydroxy-2,3,4,5-tetrahydrodipicolinate + NADPH + H+ (R04199, EC 1.17.1.8). Catalysed by 4-hydroxy-tetrahydrodipicolinate reductase: RMB_01080.
2,3,4,5-Tetrahydrodipicolinate <=> N-Succinyl-2-L-amino-6-oxoheptanedioate. Succinyl-CoA + 2,3,4,5-Tetrahydrodipicolinate + H2O <=> CoA + N-Succinyl-2-L-amino-6-oxoheptanedioate (R04365, EC 2.3.1.117). Catalysed by 2,3,4,5-tetrahydropyridine-2,6-dicarboxylate N-succinyltransferase: dapD (RMB_01395).

[Other genes on the map]
RMB_01450: ferredoxin [K04755]

This pathway is Microbial metabolism in diverse environments - Rickettsia massiliae AZT80.
KEGG pathway rmi01120
Class: Pathway map

[Modules complete in this genome]
CAM (Crassulacean acid metabolism), light (M00169)
